One subsystem of AGORA2 Enterococcus faecium UAA911, a genome-scale metabolic model of Enterococcus faecium UAA911, version 2.01: 29 reactions and 43 genes.

1. 6-phospho-beta-glucosidase, EC 3.2.1.86
   Water + Salicin 6-phosphate => 2-(Hydroxymethyl)phenol + D-Glucose 6-phosphate  (cytosol)
   Genes: SMQ_RS06040 or SMQ_RS11380 or SMQ_RS11385 or SMQ_RS16935 or SMQ_RS13565 or SMQ_RS04935 or SMQ_RS04920

2. alpha-D-Glucose 6-phosphate ketol-isomerase, EC 5.3.1.9
   D-Glucose 6-phosphate <=> beta-D-glucose 6-phosphate  (cytosol)
   Genes: SMQ_RS10375

3. beta-D-Glucose 6-phosphate ketol-isomerase, EC 5.3.1.9
   beta-D-glucose 6-phosphate <=> D-Fructose 6-phosphate  (cytosol)
   Genes: SMQ_RS10375

4. Phosphofructokinase, EC 2.7.1.11
   ATP + D-Fructose 6-phosphate => ADP + D-Fructose 1,6-bisphosphate + proton  (cytosol)
   Genes: 1157478.3.1293_22.peg

5. Fructose-Bisphosphate Aldolase, EC 4.1.2.13
   D-Fructose 1,6-bisphosphate <=> Dihydroxyacetone phosphate + Glyceraldehyde 3-phosphate  (cytosol)
   Genes: 1157478.3.1026_5.peg or 1157478.3.302_5.peg

6. Triose-Phosphate Isomerase, EC 5.3.1.1
   Dihydroxyacetone phosphate <=> Glyceraldehyde 3-phosphate  (cytosol)
   Genes: 1157478.3.2608_45.peg

7. Glyceraldehyde-3-Phosphate Dehydrogenase, EC 1.2.1.12, 1.2.1.59
   Glyceraldehyde 3-phosphate + Nicotinamide adenine dinucleotide + hydrogenphosphate <=> 3-Phospho-D-glyceroyl phosphate + proton + Nicotinamide adenine dinucleotide - reduced  (cytosol)
   Genes: 1157478.3.1893_11.peg or 1157478.3.2610_11.peg

8. Phosphoglycerate Kinase, EC 2.7.2.3
   3-Phospho-D-glycerate + ATP <=> 3-Phospho-D-glyceroyl phosphate + ADP  (cytosol)
   Genes: 1157478.3.2609_30.peg

9. Fructose-Bisphosphatase, EC 3.1.3.11
   D-Fructose 1,6-bisphosphate + Water => D-Fructose 6-phosphate + hydrogenphosphate  (cytosol)
   Genes: 1157478.3.2640_9.peg

10. Glucose-6-Phosphate Isomerase, EC 5.3.1.9
   D-Glucose 6-phosphate <=> D-Fructose 6-phosphate  (cytosol)
   Genes: 1157478.3.2321_27.peg

11. phosphoglucomutase, EC 5.4.2.2
   beta D-Glucose 1-phosphate <=> beta-D-glucose 6-phosphate  (cytosol)
   Genes: SMQ_RS12285 or SMQ_RS14335 or SMQ_RS05110 or SMQ_RS06115 or SMQ_RS03635

12. Phosphoglucomutase, EC 5.4.2.2, 5.4.2.5, 5.4.2.8
   D-Glucose 1-phosphate <=> D-Glucose 6-phosphate  (cytosol)
   Genes: SMQ_RS11370

13. Salicin 6 phosphate glucohydrolase, EC 3.2.1.86
   Water + Salicin 6-phosphate => 2-(Hydroxymethyl)phenol + beta-D-glucose 6-phosphate  (cytosol)
   Genes: SMQ_RS11380 or SMQ_RS11385 or SMQ_RS16935 or SMQ_RS13565 or SMQ_RS04920 or SMQ_RS04935 or SMQ_RS06040

14. Arbutin 6-phosphate glucohydrolase, EC 3.2.1.86
   Arbutin 6-phosphate + Water => D-Glucose 6-phosphate + Hydroquinone  (cytosol)
   Genes: SMQ_RS04935 or SMQ_RS04920 or SMQ_RS13565 or SMQ_RS16935 or SMQ_RS11380 or SMQ_RS11385 or SMQ_RS06040

15. Arbutin 6-phosphate glucohydrolase, EC 3.2.1.86
   Arbutin 6-phosphate + Water => beta-D-glucose 6-phosphate + Hydroquinone  (cytosol)
   Genes: SMQ_RS04935 or SMQ_RS04920 or SMQ_RS11385 or SMQ_RS11380 or SMQ_RS16935 or SMQ_RS13565 or SMQ_RS06040

16. Acetyl Coenzyme A Synthetase, EC 6.2.1.1
   Acetate + ATP + Coenzyme A => Acetyl-CoA + AMP + Diphosphate  (cytosol)

17. pyruvate dehydrogenase (dihydrolipoamide) reversible, EC 2.3.1.12
   S-Acetyldihydrolipoamide + Coenzyme A <=> Acetyl-CoA + dihydrolipoamide  (cytosol)
   Genes: SMQ_RS07990

18. pyruvate dehydrogenase (dihydrolipoamide dehydrogenase), EC 1.8.1.4
   dihydrolipoamide + Nicotinamide adenine dinucleotide => proton + lipoamide + Nicotinamide adenine dinucleotide - reduced  (cytosol)
   Genes: SMQ_RS07995 or SMQ_RS05575

19. alcohol dehydrogenase (ethanol), EC 1.1.1.1, 1.1.1.71
   Ethanol + Nicotinamide adenine dinucleotide <=> Acetaldehyde + proton + Nicotinamide adenine dinucleotide - reduced  (cytosol)
   Genes: SMQ_RS04480 or SMQ_RS13540

20. 6-phospho-beta-glucosidase, EC 3.2.1.86
   6-Phospho-beta-D-glucosyl-(1,4)-D-glucose + Water => D-Glucose 6-phosphate + D-glucose  (cytosol)
   Genes: SMQ_RS06040 or SMQ_RS13565 or SMQ_RS16935 or SMQ_RS11385 or SMQ_RS11380 or SMQ_RS04935 or SMQ_RS04920

21. aldose 1-epimerase (glucose), reversible, EC 5.1.3.3
   beta D-glucose <=> D-glucose  (cytosol)
   Genes: SMQ_RS05470 or SMQ_RS05260 or SMQ_RS05105

22. Hexokinase (D-Glucose:ATP), EC 2.7.1.1, 2.7.1.2
   ATP + D-glucose => ADP + D-Glucose 6-phosphate + proton  (cytosol)
   Genes: SMQ_RS10235

23. Enolase, EC 4.2.1.11
   D-Glycerate 2-phosphate <=> Water + Phosphoenolpyruvate  (cytosol)
   Genes: 1157478.3.2607_3.peg

24. Pyruvate Kinase, EC 2.7.1.40
   ADP + proton + Phosphoenolpyruvate => ATP + Pyruvate  (cytosol)
   Genes: 1157478.3.1294_36.peg

25. L-Lactate Dehydrogenase, EC 1.1.1.27
   L-lactate + Nicotinamide adenine dinucleotide <=> proton + Nicotinamide adenine dinucleotide - reduced + Pyruvate  (cytosol)
   Genes: SMQ_RS14810 or SMQ_RS08725

26. fructose-1-phosphate kinase, EC 2.7.1.56
   ATP + D-Fructose 1-phosphate => ADP + D-Fructose 1,6-bisphosphate + proton  (cytosol)
   Genes: (SMQ_RS07150 or SMQ_RS11175 or SMQ_RS09795) and (SMQ_RS11175 or SMQ_RS07150 or SMQ_RS11140)

27. ATPD-glucose 6-phosphotransferase, EC 2.7.1.1
   ATP + beta D-glucose => ADP + beta-D-glucose 6-phosphate + proton  (cytosol)
   Genes: SMQ_RS10235

28. Phosphofructokinase, EC 2.7.1.11
   ATP + D-Tagatose 6-phosphate => ADP + proton + D-Tagatose 1,6-biphosphate  (cytosol)
   Genes: ((SMQ_RS11175 or SMQ_RS07150 or SMQ_RS09795) and (SMQ_RS11140 or SMQ_RS11175 or SMQ_RS07150)) or SMQ_RS16200

29. Phosphoglycerate Mutase, EC 5.4.2.1, 5.4.2.11, 5.4.2.12
   D-Glycerate 2-phosphate <=> 3-Phospho-D-glycerate  (cytosol)
   Genes: 1157478.3.2163_33.peg or 1157478.3.68_33.peg

Subsystem: Glycolysis/gluconeogenesis